Amino sugar and nucleotide sugar metabolism - Klebsiella sp. MPUS7
KEGG pathway klp00520
Organism: Klebsiella sp. MPUS7 (Prokaryotes > Bacteria > Enterobacteria > Klebsiella)
Derived from the reference map by orthology, which does not show that the pathway is active here.
Only part of this genome's gene assignments is listed here.
Class: Metabolism > Glycan biosynthesis and metabolism

## UDP-MurNAc biosynthesis, Fru-6P => UDP-MurNAc (module M00995, complete in this genome)
1) D-Fructose 6-phosphate => D-Glucosamine 6-phosphate. L-Glutamine + D-Fructose 6-phosphate <=> L-Glutamate + D-Glucosamine 6-phosphate (R00768, EC 2.6.1.16). Catalysed by glutamine---fructose-6-phosphate transaminase (isomerizing): glmS (GUC22_27100).
2) D-Glucosamine 6-phosphate <=> alpha-D-Glucosamine 1-phosphate. alpha-D-Glucosamine 1-phosphate <=> D-Glucosamine 6-phosphate (R02060, EC 5.4.2.10). Catalysed by phosphoglucosamine mutase: glmM (GUC22_02765).
3) alpha-D-Glucosamine 1-phosphate => N-Acetyl-alpha-D-glucosamine 1-phosphate. Acetyl-CoA + alpha-D-Glucosamine 1-phosphate <=> CoA + N-Acetyl-alpha-D-glucosamine 1-phosphate (R05332, EC 2.3.1.157). Catalysed by bifunctional UDP-N-acetylglucosamine pyrophosphorylase / glucosamine-1-phosphate N-acetyltransferase: glmU (GUC22_27095).
4) N-Acetyl-alpha-D-glucosamine 1-phosphate => UDP-N-acetyl-alpha-D-glucosamine. UTP + N-Acetyl-alpha-D-glucosamine 1-phosphate <=> Diphosphate + UDP-N-acetyl-alpha-D-glucosamine (R00416, EC 2.7.7.23). Catalysed by bifunctional UDP-N-acetylglucosamine pyrophosphorylase / glucosamine-1-phosphate N-acetyltransferase: glmU.
5) UDP-N-acetyl-alpha-D-glucosamine => UDP-N-acetyl-3-(1-carboxyvinyl)-D-glucosamine. Phosphoenolpyruvate + UDP-N-acetyl-alpha-D-glucosamine <=> UDP-N-acetyl-3-(1-carboxyvinyl)-D-glucosamine + Orthophosphate (R00660, EC 2.5.1.7). Catalysed by UDP-N-acetylglucosamine 1-carboxyvinyltransferase: murA (GUC22_02700).
6) UDP-N-acetyl-3-(1-carboxyvinyl)-D-glucosamine => UDP-N-acetylmuramate. UDP-N-acetylmuramate + NAD+ <=> UDP-N-acetyl-3-(1-carboxyvinyl)-D-glucosamine + NADH + H+ (R03191, EC 1.3.1.98). Catalysed by UDP-N-acetylmuramate dehydrogenase: murB (GUC22_25800). Alternatively: UDP-N-acetylmuramate + NADP+ <=> UDP-N-acetyl-3-(1-carboxyvinyl)-D-glucosamine + NADPH + H+ (R03192, EC 1.3.1.98). Catalysed by UDP-N-acetylmuramate dehydrogenase: murB.

## UDP-Gal biosynthesis, Gal => UDP-Gal (module M00554, complete in this genome)
1) alpha-D-Galactose => alpha-D-Galactose 1-phosphate. ATP + alpha-D-Galactose <=> ADP + alpha-D-Galactose 1-phosphate (R01092, EC 2.7.1.6). Catalysed by galactokinase: galK (GUC22_18660).
2) alpha-D-Galactose 1-phosphate <=> UDP-alpha-D-galactose. UDP-glucose + alpha-D-Galactose 1-phosphate <=> D-Glucose 1-phosphate + UDP-alpha-D-galactose (R00955, EC 2.7.7.12). Catalysed by UDPglucose--hexose-1-phosphate uridylyltransferase: galT (GUC22_18655).

## GDP-Man biosynthesis, Fru-6P => GDP-Man (module M01000, complete in this genome)
1) D-Fructose 6-phosphate <=> D-Mannose 6-phosphate. D-Mannose 6-phosphate <=> D-Fructose 6-phosphate (R00772, EC 5.3.1.8). Catalysed by mannose-6-phosphate isomerase: manA (GUC22_11650).
2) D-Mannose 6-phosphate <=> D-Mannose 1-phosphate (R01818, EC 5.4.2.8). Catalysed by phosphomannomutase: cpsG (GUC22_08560).
3) D-Mannose 1-phosphate <=> GDP-mannose. Reaction R00885.

## Further reactions
  1,6-Anhydro-N-acetyl-beta-muramate => N-Acetylmuramic acid 6-phosphate. ATP + 1,6-Anhydro-N-acetyl-beta-muramate + H2O <=> ADP + N-Acetylmuramic acid 6-phosphate (R12755, EC 2.7.1.170). Catalysed by anhydro-N-acetylmuramic acid kinase: anmK (GUC22_11510).
  D-Glucose 1-phosphate <=> UDP-glucose. UTP + D-Glucose 1-phosphate <=> Diphosphate + UDP-glucose (R00289, EC 2.7.7.9). Catalysed by UTP--glucose-1-phosphate uridylyltransferase: galF (GUC22_08505), galU (GUC22_10610).
  N-Acetyl-D-glucosamine => N-Acetyl-D-glucosamine 6-phosphate. ATP + N-Acetyl-D-glucosamine <=> ADP + N-Acetyl-D-glucosamine 6-phosphate (R01201, EC 2.7.1.59). Catalysed by N-acetylglucosamine kinase: nagK (GUC22_16065).
  UDP-glucose <=> UDP-alpha-D-galactose (R00291, EC 5.1.3.2). Catalysed by UDP-glucose 4-epimerase: galE (GUC22_18650).
  N-Acetyl-D-glucosamine 6-phosphate => D-Glucosamine 6-phosphate. N-Acetyl-D-glucosamine 6-phosphate + H2O <=> D-Glucosamine 6-phosphate + Acetate (R02059, EC 3.5.1.25). Catalysed by N-acetylglucosamine-6-phosphate deacetylase: nagA (GUC22_19100).
  N-Acetyl-D-glucosamine => N-Acetyl-D-glucosamine 6-phosphate. Protein N(pi)-phospho-L-histidine + N-Acetyl-D-glucosamine <=> Protein histidine + N-Acetyl-D-glucosamine 6-phosphate (R05199, EC 2.7.1.193). Catalysed by sugar PTS system EIIA component: GUC22_06965; N-acetylglucosamine PTS system EIICBA or EIICB component: nagE (GUC22_19090).
  Chitobiose => N-Acetyl-D-glucosamine. Chitobiose + H2O <=> 2 N-Acetyl-D-glucosamine (R00022, EC 3.2.1.52). Catalysed by beta-N-acetylhexosaminidase: nagZ (GUC22_16125).
  N-Acetylmuramate => N-Acetylmuramic acid 6-phosphate. N-Acetylmuramate + Protein N(pi)-phospho-L-histidine <=> N-Acetylmuramic acid 6-phosphate + Protein histidine (R08559, EC 2.7.1.192). Catalysed by sugar PTS system EIIA component: GUC22_06965; N-acetylmuramic acid PTS system EIICB component: murP (GUC22_00270).
  D-Glucose 1-phosphate <=> ADP-glucose. ATP + D-Glucose 1-phosphate <=> Diphosphate + ADP-glucose (R00948, EC 2.7.7.27). Catalysed by glucose-1-phosphate adenylyltransferase: glgC (GUC22_01750).
  D-Glucose 1-phosphate => dTDP-glucose. dTTP + D-Glucose 1-phosphate <=> Diphosphate + dTDP-glucose (R02328, EC 2.7.7.24). Catalysed by glucose-1-phosphate thymidylyltransferase: rfbA (GUC22_26115).
  D-Fructose => D-Fructose 6-phosphate. ATP + D-Fructose <=> ADP + D-Fructose 6-phosphate (R00760, EC 2.7.1.4). Catalysed by fructokinase: GUC22_00430.
  D-Glucose => alpha-D-Glucose 6-phosphate. Protein N(pi)-phospho-L-histidine + D-Glucose <=> Protein histidine + alpha-D-Glucose 6-phosphate (R02738, EC 2.7.1.199). Catalysed by sugar PTS system EIIA component: GUC22_06965; glucose PTS system EIICB or EIICBA component: ptsG (GUC22_16155); maltose/glucose PTS system EIICB component: malX (GUC22_11635).

## Modules complete in this genome
  UDP-Glc biosynthesis, Glc => UDP-Glc (M00549)
  UDP-Gal biosynthesis, Gal => UDP-Gal (M00554)
  UDP-GlcNAc biosynthesis, prokaryotes, Fru-6P => UDP-GlcNAc (M00909)
  UDP-MurNAc biosynthesis, Fru-6P => UDP-MurNAc (M00995)
  UDP-Galf biosynthesis, UDP-Glc => UDP-Galf (M01004)
  GDP-Man biosynthesis, Fru-6P => GDP-Man (M01000)
